One subsystem of SRR9220240.asm1 (Gibbons-Lab/2021_microbiome_course_data), a genome-scale metabolic model of an organism or community that the file does not name: 53 reactions and 42 genes.
The model file names no subsystems; reactions are grouped by the subsystem or pathway that their identifiers have in BiGG, VMH, KEGG or MetaCyc, so a group may be only a fragment of its pathway.

1. 3-hydroxyacyl-[acyl-carrier-protein] dehydratase (n-C8:0), EC 2.3.1.-, 2.3.1.85, 2.3.1.86, 4.2.1.58, 4.2.1.59, 4.2.1.61
   (R)-3-Hydroxyoctanoyl-[acyl-carrier protein] → H2O + Trans-Oct-2-enoyl-[acyl-carrier protein]  (cytosol)
   Genes: k141_1278_202 or k141_412_61

2. Enoyl-[acyl-carrier-protein] reductase (NADH) (n-C8:0), EC 2.3.1.-
   H+ + Nicotinamide adenine dinucleotide - reduced + Trans-Oct-2-enoyl-[acyl-carrier protein] → Nicotinamide adenine dinucleotide + Octanoyl-ACP (n-C8:0ACP)  (cytosol)
   Genes: k141_345_126

3. Fatty-acyl-ACP hydrolase, EC 3.1.2.21
   H2O + Octanoyl-ACP (n-C8:0ACP) → Acyl carrier protein + H+ + Octanoate (n-C8:0)  (cytosol)
   Genes: k141_2020_144

4. Acyl-[acyl-carrier-protein] synthetase  (n-C14:1), EC 6.2.1.20
   Acyl carrier protein + ATP + Tetradecenoate (n-C14:1) → AMP + Diphosphate + Cis-tetradec-7-enoyl-[acyl-carrier protein] (n-C14:1)  (cytosol)
   Genes: k141_1250_180 or (k141_1250_180 and k141_410_68)

5. Fatty-acyl-ACP hydrolase, EC 3.1.2.14
   H2O + Cis-tetradec-7-enoyl-[acyl-carrier protein] (n-C14:1) → Acyl carrier protein + H+ + Tetradecenoate (n-C14:1)  (cytosol)
   Genes: k141_2020_144

6. Acyl-[acyl-carrier-protein] synthetase  (n-C16:1)
   Acyl carrier protein + ATP + Hexadecenoate (n-C16:1) → AMP + Cis-hexadec-9-enoyl-[acyl-carrier protein] (n-C16:1) + Diphosphate  (cytosol)
   Genes: k141_1250_180 or (k141_1250_180 and k141_410_68)

7. Fatty-acyl-ACP hydrolase, EC 3.1.2.14
   H2O + Cis-hexadec-9-enoyl-[acyl-carrier protein] (n-C16:1) → Acyl carrier protein + H+ + Hexadecenoate (n-C16:1)  (cytosol)
   Genes: k141_2020_144

8. Acyl-[acyl-carrier-protein] synthetase  (n-C12:0), EC 6.2.1.
   Acyl carrier protein + ATP + Dodecanoate (n-C12:0) → AMP + Dodecanoyl-ACP (n-C12:0ACP) + Diphosphate  (cytosol)
   Genes: k141_1250_180 or (k141_1250_180 and k141_410_68)

9. Fatty-acyl-ACP hydrolase, EC 3.1.2.21
   Dodecanoyl-ACP (n-C12:0ACP) + H2O → Acyl carrier protein + Dodecanoate (n-C12:0) + H+  (cytosol)
   Genes: k141_2020_144

10. Acyl-[acyl-carrier-protein] synthetase  (n-C8:0), EC 6.2.1.
   Acyl carrier protein + ATP + Octanoate (n-C8:0) → AMP + Octanoyl-ACP (n-C8:0ACP) + Diphosphate  (cytosol)
   Genes: k141_1250_180 or (k141_1250_180 and k141_410_68)

11. Enoyl-[acyl-carrier-protein] reductase (NADPH) (n-C8:0), EC 2.3.1.86
   H+ + Nicotinamide adenine dinucleotide phosphate - reduced + Trans-Oct-2-enoyl-[acyl-carrier protein] → Nicotinamide adenine dinucleotide phosphate + Octanoyl-ACP (n-C8:0ACP)  (cytosol)
   Genes: k141_345_126

12. D-alanine-D-alanine ligase (reversible), EC 6.3.2.4
   2 D-Alanine + ATP ⇌ ADP + D-Alanyl-D-alanine + H+ + Phosphate  (cytosol)
   Genes: k141_1278_117 or k141_2020_167

13. UDP-N-acetylmuramoyl-L-alanyl-D-glutamyl-meso-2,6-diaminopimeloyl-D-alanyl-D-alanine synthetase, EC 6.3.2.10
   D-Alanyl-D-alanine + ATP + UDP-N-acetylmuramoyl-L-alanyl-D-gamma-glutamyl-meso-2,6-diaminopimelate → ADP + H+ + Phosphate + UDP-N-acetylmuramoyl-L-alanyl-D-glutamyl-meso-2,6-diaminopimeloyl-D-alanyl-D-alanine  (cytosol)
   Genes: k141_1278_111

14. Phospho-N-acetylmuramoyl-pentapeptide-transferase (meso-2,6-diaminopimelate), EC 2.7.8.13
   Undecaprenyl phosphate + UDP-N-acetylmuramoyl-L-alanyl-D-glutamyl-meso-2,6-diaminopimeloyl-D-alanyl-D-alanine → Undecaprenyl-diphospho-N-acetylmuramoyl-L-alanyl-D-glutamyl-meso-2,6-diaminopimeloyl-D-alanyl-D-alanine + UMP  (cytosol)
   Genes: k141_1278_112

15. UDP-N-acetylglucosamine-N-acetylmuramyl-(pentapeptide)pyrophosphoryl-undecaprenol N-acetylglucosamine transferase, EC 2.4.1.227
   UDP-N-acetyl-D-glucosamine + Undecaprenyl-diphospho-N-acetylmuramoyl-L-alanyl-D-glutamyl-meso-2,6-diaminopimeloyl-D-alanyl-D-alanine → H+ + Undecaprenyl-diphospho-N-acetylmuramoyl-(N-acetylglucosamine)-L-ala-D-glu-meso-2,6-diaminopimeloyl-D-ala-D-ala + UDP  (cytosol)
   Genes: k141_1278_115

16. Ethanolamine ammonia-lyase, EC 4.3.1.7
   Ethanolamine → Acetaldehyde + Ammonium  (cytosol)
   Genes: k141_2010_34 or (k141_2010_33 and k141_2010_34)

17. Fatty-acid-CoA ligase (decanoate transport via vectoral Co-A coupling)
   ATP [cytosol] + Coenzyme A [cytosol] + Decanoate (n-C10:0) [periplasm] + H+ [periplasm] → AMP [cytosol] + Decanoyl-CoA (n-C10:0CoA) [cytosol] + H+ [cytosol] + Diphosphate [cytosol]
   Genes: k141_1183_120 or k141_505_166 or k141_505_267

18. Fatty-acid-CoA thioesterase (decanoate), EC 3.1.2.2
   Decanoyl-CoA (n-C10:0CoA) + H2O → Coenzyme A + Decanoate (n-C10:0) + H+  (cytosol)
   Genes: k141_2020_94

19. Fatty-acid-CoA ligase (dodecanoate transport via vectoral Co-A coupling)
   ATP [cytosol] + Coenzyme A [cytosol] + Dodecanoate (n-C12:0) [periplasm] + H+ [periplasm] → AMP [cytosol] + Dodecanoyl-CoA (n-C12:0CoA) [cytosol] + H+ [cytosol] + Diphosphate [cytosol]
   Genes: k141_1183_120 or k141_505_166 or k141_505_267

20. Fatty-acid-CoA thioesterase (dodecanoate), EC 3.1.2.2
   Dodecanoyl-CoA (n-C12:0CoA) + H2O → Coenzyme A + Dodecanoate (n-C12:0) + H+  (cytosol)
   Genes: k141_2020_94

21. Fatty-acid-CoA ligase (tetradecanoate transport via vectoral Co-A coupling)
   ATP [cytosol] + Coenzyme A [cytosol] + H+ [periplasm] + Tetradecanoate (n-C14:0) [periplasm] → AMP [cytosol] + H+ [cytosol] + Diphosphate [cytosol] + Tetradecanoyl-CoA (n-C14:0CoA) [cytosol]
   Genes: k141_1183_120 or k141_505_166 or k141_505_267

22. Fatty-acid-CoA thioesterase (tetradecanoate), EC 3.1.2.2
   H2O + Tetradecanoyl-CoA (n-C14:0CoA) → Coenzyme A + H+ + Tetradecanoate (n-C14:0)  (cytosol)
   Genes: k141_2020_94

23. Fatty-acid-CoA ligase (tetradecenoate transport via vectoral Co-A coupling)
   ATP [cytosol] + Coenzyme A [cytosol] + H+ [periplasm] + Tetradecenoate (n-C14:1) [periplasm] → AMP [cytosol] + H+ [cytosol] + Diphosphate [cytosol] + Tetradecenoyl-CoA (n-C14:1CoA) [cytosol]
   Genes: k141_1183_120 or k141_505_166 or k141_505_267

24. Fatty-acid-CoA thioesterase (tetradecenoate)
   H2O + Tetradecenoyl-CoA (n-C14:1CoA) → Coenzyme A + H+ + Tetradecenoate (n-C14:1)  (cytosol)
   Genes: k141_2020_94

25. Fatty-acid-CoA ligase (hexadecanoate transport via vectoral Co-A coupling)
   ATP [cytosol] + Coenzyme A [cytosol] + H+ [periplasm] + Hexadecanoate (n-C16:0) [periplasm] → AMP [cytosol] + H+ [cytosol] + Palmitoyl-CoA (n-C16:0CoA) [cytosol] + Diphosphate [cytosol]
   Genes: k141_1183_120 or k141_505_166 or k141_505_267

26. Fatty-acid-CoA thioesterase (hexadecanoate), EC 3.1.2.2, 3.1.2.22
   H2O + Palmitoyl-CoA (n-C16:0CoA) → Coenzyme A + H+ + Hexadecanoate (n-C16:0)  (cytosol)
   Genes: k141_2020_94

27. Fatty-acid-CoA ligase (hexadecenoate transport via vectoral Co-A coupling)
   ATP [cytosol] + Coenzyme A [cytosol] + H+ [periplasm] + Hexadecenoate (n-C16:1) [periplasm] → AMP [cytosol] + H+ [cytosol] + Hexadecenoyl-CoA (n-C16:1CoA) [cytosol] + Diphosphate [cytosol]
   Genes: k141_1183_120 or k141_505_166 or k141_505_267

28. Fatty-acid-CoA thioesterase (hexadecenoate)
   H2O + Hexadecenoyl-CoA (n-C16:1CoA) → Coenzyme A + H+ + Hexadecenoate (n-C16:1)  (cytosol)
   Genes: k141_2020_94

29. Fatty-acid-CoA ligase (octadecanoate transport via vectoral Co-A coupling)
   ATP [cytosol] + Coenzyme A [cytosol] + H+ [periplasm] + Octadecanoate (n-C18:0) [periplasm] → AMP [cytosol] + H+ [cytosol] + Diphosphate [cytosol] + Stearoyl-CoA (n-C18:0CoA) [cytosol]
   Genes: k141_1183_120 or k141_505_166 or k141_505_267

30. Fatty-acid-CoA thioesterase (octadecanoate), EC 3.1.2.2
   H2O + Stearoyl-CoA (n-C18:0CoA) → Coenzyme A + H+ + Octadecanoate (n-C18:0)  (cytosol)
   Genes: k141_2020_94

31. Fatty-acid-CoA ligase (octadecenoate transport via vectoral Co-A coupling)
   ATP [cytosol] + Coenzyme A [cytosol] + H+ [periplasm] + Octadecenoate (n-C18:1) [periplasm] → AMP [cytosol] + H+ [cytosol] + Octadecenoyl-CoA (n-C18:1CoA) [cytosol] + Diphosphate [cytosol]
   Genes: k141_1183_120 or k141_505_166 or k141_505_267

32. Fatty-acid-CoA thioesterase (octadecenoate)
   H2O + Octadecenoyl-CoA (n-C18:1CoA) → Coenzyme A + H+ + Octadecenoate (n-C18:1)  (cytosol)
   Genes: k141_2020_94

33. Fatty-acid-CoA ligase (hexanoate transport via vectoral Co-A coupling)
   ATP [cytosol] + Coenzyme A [cytosol] + H+ [periplasm] + Hexanoate (n-C6:0) [periplasm] → AMP [cytosol] + H+ [cytosol] + Hexanoyl-CoA (n-C6:0CoA) [cytosol] + Diphosphate [cytosol]
   Genes: k141_1183_120 or k141_505_166 or k141_505_267

34. Fatty-acid-CoA thioesterase (hexanoate)
   H2O + Hexanoyl-CoA (n-C6:0CoA) → Coenzyme A + H+ + Hexanoate (n-C6:0)  (cytosol)
   Genes: k141_2020_94

35. Fatty-acid-CoA ligase (octanoate transport via vectoral Co-A coupling)
   ATP [cytosol] + Coenzyme A [cytosol] + H+ [periplasm] + Octanoate (n-C8:0) [periplasm] → AMP [cytosol] + H+ [cytosol] + Octanoyl-CoA (n-C8:0CoA) [cytosol] + Diphosphate [cytosol]
   Genes: k141_1183_120 or k141_505_166 or k141_505_267

36. Fatty-acid-CoA thioesterase (octanoate)
   H2O + Octanoyl-CoA (n-C8:0CoA) → Coenzyme A + H+ + Octanoate (n-C8:0)  (cytosol)
   Genes: k141_2020_94

37. Glucosamine-1-phosphate N-acetyltransferase, EC 2.3.1.157, 2.3.1.4
   Acetyl-CoA + D-Glucosamine 1-phosphate → N-Acetyl-D-glucosamine 1-phosphate + Coenzyme A + H+  (cytosol)
   Genes: k141_1097_66

38. UDP-N-acetylglucosamine diphosphorylase, EC 2.7.7.23
   N-Acetyl-D-glucosamine 1-phosphate + H+ + UTP → Diphosphate + UDP-N-acetyl-D-glucosamine  (cytosol)
   Genes: k141_1097_66

39. UDP-N-acetylglucosamine 1-carboxyvinyltransferase, EC 2.5.1.7
   Phosphoenolpyruvate + UDP-N-acetyl-D-glucosamine → Phosphate + UDP-N-acetyl-3-O-(1-carboxyvinyl)-D-glucosamine  (cytosol)
   Genes: k141_1856_79

40. UDP-N-acetylenolpyruvoylglucosamine reductase, EC 1.3.1.98
   H+ + Nicotinamide adenine dinucleotide phosphate - reduced + UDP-N-acetyl-3-O-(1-carboxyvinyl)-D-glucosamine → Nicotinamide adenine dinucleotide phosphate + UDP-N-acetylmuramate  (cytosol)
   Genes: k141_1250_365 or k141_62_1

41. UDP-N-acetylmuramoyl-L-alanine synthetase, EC 6.3.2.8
   L-Alanine + ATP + UDP-N-acetylmuramate → ADP + H+ + Phosphate + UDP-N-acetylmuramoyl-L-alanine  (cytosol)
   Genes: k141_1278_116 or k141_1552_1 or k141_1625_29

42. UDP-N-acetylmuramoyl-L-alanyl-D-glutamate synthetase, EC 6.3.2.9
   ATP + D-Glutamate + UDP-N-acetylmuramoyl-L-alanine → ADP + H+ + Phosphate + UDP-N-acetylmuramoyl-L-alanyl-D-glutamate  (cytosol)
   Genes: k141_1278_113

43. UDP-N-acetylmuramoyl-L-alanyl-D-glutamyl-meso-2,6-diaminopimelate synthetase, EC 6.3.2.13
   Meso-2,6-Diaminoheptanedioate + ATP + UDP-N-acetylmuramoyl-L-alanyl-D-glutamate → ADP + H+ + Phosphate + UDP-N-acetylmuramoyl-L-alanyl-D-gamma-glutamyl-meso-2,6-diaminopimelate  (cytosol)
   Genes: k141_1278_110

44. UTP-glucose-1-phosphate uridylyltransferase (irreversible), EC 2.7.7.64, 2.7.7.9
   D-Glucose 1-phosphate + H+ + UTP → Diphosphate + UDPglucose  (cytosol)
   Genes: k141_345_71 or k141_510_9 or (k141_1087_206 and k141_345_71)

45. Glutamine-fructose-6-phosphate transaminase, EC 2.6.1.16
   D-Fructose 6-phosphate + L-Glutamine → D-Glucosamine 6-phosphate + L-Glutamate  (cytosol)
   Genes: k141_1097_65

46. Phosphoglucosamine mutase, EC 5.4.2.10
   D-Glucosamine 1-phosphate ⇌ D-Glucosamine 6-phosphate  (cytosol)
   Genes: k141_1856_92

47. Glutamate racemase, EC 5.1.1.3
   D-Glutamate ⇌ L-Glutamate  (cytosol)
   Genes: k141_1194_3 or k141_1285_101

48. Myo-inositol 1-phosphatase, EC 3.1.3.25
   H2O + 1D-myo-Inositol 1-phosphate → Myo-Inositol + Phosphate  (cytosol)
   Genes: k141_1625_12 or k141_2010_139

49. Undecaprenyl-diphosphatase
   H2O + Undecaprenyl diphosphate → H+ + Phosphate + Undecaprenyl phosphate  (cytosol)
   Genes: k141_1250_445 or k141_345_115 or k141_629_46

50. Undecaprenyl-diphosphatase (periplasm)
   H2O + Undecaprenyl diphosphate → H+ + Phosphate + Undecaprenyl phosphate  (extracellular space)
   Genes: k141_1250_445

51. GDP-mannose mannosyl hydrolase
   GDP-D-mannose + H2O → GDP + H+ + D-Mannose  (cytosol)
   Genes: k141_1087_197

52. GDP-mannose phyrophosphatase, EC 3.6.1.-, 3.6.1.21
   GDP-D-mannose + H2O → GMP + 2 H+ + D-Mannose 1-phosphate  (cytosol)
   Genes: k141_2010_68

53. Mannose-1-phosphate guanylyltransferase (GDP), EC 2.7.7.22
   GDP + H+ + D-Mannose 1-phosphate → GDP-D-mannose + Phosphate  (cytosol)
   Genes: k141_1087_199 or k141_1087_209 or k141_510_9

Subsystem: Cell Envelope Biosynthesis